Cardiolipin Biosynthesis CL(14:1(11Z)/14:1(11Z)/16:0/26:0) (PW009402)

Organism: Saccharomyces cerevisiae S288C
Source: YMDB

Reactions of these enzymes among the pathway's metabolites
1. PA(14:1(11Z)/14:1(11Z)) + Hydrogen Ion + Cytidine triphosphate => Pyrophosphate + CDP-DG(14:1(11Z)/14:1(11Z)); enzyme: Phosphatidate cytidylyltransferase (CDS1), Phosphatidate cytidylyltransferase, mitochondrial (TAM41)
2. CDP-DG(14:1(11Z)/14:1(11Z)) + Glycerol 3-phosphate => PGP(16:0/16:0) + Hydrogen Ion + Cytidine monophosphate; enzyme: CDP-diacylglycerol--glycerol-3-phosphate 3-phosphatidyltransferase (PGS1)
3. PGP(16:0/16:0) + water => phosphate + PG(16:0/16:0); enzyme: Phosphatidylglycerophosphatase GEP4, mitochondrial (GEP4)
4. PG(16:0/16:0) + CDP-DG(16:0/26:0) => Cytidine monophosphate + Hydrogen Ion + CL(14:1(11Z)/14:1(11Z)/16:0/26:0); enzyme: Cardiolipin synthase (CRD1)
5. CL(14:1(11Z)/14:1(11Z)/16:0/26:0) => 1-MLCL(0:0/16:0/16:0/16:0); enzyme: Cld1p (N1P9W4)
6. 2-MLCL(16:0/16:0/16:0/0:0) => CL(14:1(11Z)/14:1(11Z)/16:0/26:0); enzyme: Taz1p (N1NWI7)

Proteins
Probable 1-acyl-sn-glycerol-3-phosphate acyltransferase (SLC1, YDL052C, P33333); Glycerol-3-phosphate O-acyltransferase 1 (GPT1, YBL011W, P32784); Glycerol-3-phosphate O-acyltransferase 2 (GPT2, YKR067W, P36148); Lysophospholipid acyltransferase (ALE1, YOR175C, Q08548); CDP-diacylglycerol--glycerol-3-phosphate 3-phosphatidyltransferase (PGS1, YCL004W, P25578); Phosphatidate cytidylyltransferase (CDS1, YBR029C, P38221); Cardiolipin synthase (CRD1, YDL142C, Q07560); Lipase 5 (TGL5, YOR081C, Q12043); Lipase 4 (TGL4, YKR089C, P36165); Phosphatidylglycerophosphatase GEP4, mitochondrial (GEP4, YHR100C, P38812); Taz1p (N1NWI7); Cld1p (N1P9W4); Mitochondrial distribution and morphology protein 35 (MDM35, YKL053C-A, O60200); Mitochondrial distribution and morphology protein 10 (MDM10, YAL010C, P18409); Maintenance of mitochondrial morphology protein 1 (MMM1, YLL006W, P41800); Mitochondrial distribution and morphology protein 34 (MDM34, YGL219C, P53083); Phosphatidate cytidylyltransferase, mitochondrial (TAM41, YGR046W, P53230); Protein UPS1, mitochondrial (UPS1, YLR193C, Q05776); Lysophosphatidic acid:oleoyl-CoA acyltransferase 1 (LOA1, YPR139C, Q06508); Mitochondrial distribution and morphology protein 12 (MDM12, YOL009C, Q92328)

Metabolites
Coenzyme A; Glycerol 3-phosphate; Pyrophosphate; LPA(16:0/0:0); Cytidine triphosphate; Palmityl-CoA; Dihydroxyacetone phosphate; Cytidine monophosphate; NADPH; NADP; hexadec-2-enoyl-CoA; palmitoyl-CoA; hydron; water; phosphate; PA(16:0/16:1(9Z)); CL(14:1(11Z)/14:1(11Z)/16:0/26:0); 1-MLCL(0:0/16:0/16:0/16:0); 2-MLCL(16:0/16:0/16:0/0:0); CDP-DG(14:1(11Z)/14:1(11Z)); CDP-DG(16:0/26:0); PA(14:1(11Z)/14:1(11Z)); PGP(16:0/16:0); PG(16:0/16:0); Glycerone phosphate